Efferocytosis - Aminobacter sp. NyZ550
KEGG pathway amio04148
Organism: Aminobacter sp. NyZ550 (Prokaryotes > Bacteria > Alphaproteobacteria > Aminobacter)
Projected from a reference pathway through KEGG orthologs, so not all of it need apply to this organism.
Only part of this genome's gene assignments is listed here.
Class: Cellular Processes > Transport and catabolism

[Genes]
* petA (N7E70_011400): ubiquinol-cytochrome c reductase iron-sulfur subunit [K00411; EC 7.1.1.8]
* rocF (N7E70_004240): arginase [K01476; EC 3.5.3.1]
* N7E70_013080: alanine racemase [K01581; EC 4.1.1.17]
